One subsystem of iCEL1314 (WalhoutLab/eFPA), a genome-scale metabolic model of an organism or community that the file does not name: 7 reactions and 7 genes.

1. RC03018, EC 2.7.1.33
   ATP + (R)-Pantothenate → ADP + H+ + D-4'-Phosphopantothenate  (cytosol)
   Genes: pnk-1 or pnk-4

2. RC04230, EC 6.3.2.5
   ATP + L-Cysteine + D-4'-Phosphopantothenate → H+ + AMP + Diphosphate + N-((R)-4-Phosphopantothenoyl)-L-cysteine  (cytosol)
   Genes: Y71H2AM.6

3. RC03269, EC 4.1.1.36
   H+ + N-((R)-4-Phosphopantothenoyl)-L-cysteine → CO2 + Pantetheine 4'-phosphate  (cytosol)
   Genes: F25H9.6

4. RC04231, EC 6.3.2.5
   L-Cysteine + CTP + D-4'-Phosphopantothenate → H+ + Diphosphate + CMP + N-((R)-4-Phosphopantothenoyl)-L-cysteine  (cytosol)
   Genes: Y71H2AM.6

5. RM03035, EC 2.7.7.3
   H+ + ATP + Pantetheine 4'-phosphate ⇌ Diphosphate + Dephospho-CoA  (mitochondrion)
   Genes: Y65B4A.8

6. RM00130, EC 2.7.1.24
   ATP + Dephospho-CoA → CoA + H+ + ADP  (mitochondrion)
   Genes: T05G5.5 or Y65B4A.8

7. DMN0044
   CoA →  (cytosol)
   Genes: NA

Subsystem: Pantothenate and CoA biosynthesis